MAG9 (Sahak212/metabolic_models): 3,4,6-trichlorocatechol degradation
Organism: an organism or community that the file does not name
3 reactions and 1 gene.

- H+ + NADH + Maleylacetate → NAD + 3-Oxoadipate in the cytosol. 3-oxoadipate:NAD+ oxidoreductase (EC 1.3.1.32), encoded by contig_201_pilon_pilon_922838_921429.
- H+ + NADPH + Maleylacetate → NADP + 3-Oxoadipate in the cytosol. 3-oxoadipate:NADP+ oxidoreductase (EC 1.3.1.32), encoded by contig_201_pilon_pilon_922838_921429.
- H+ + NADH + 5-Methylmaleylacetate → NAD + 2-Methyl-3-oxoadipate in the cytosol. maleylacetate reductase (EC 1.3.1.32), encoded by contig_201_pilon_pilon_922838_921429.